Biosynthesis of siderophore group nonribosomal peptides in Corynebacterium pseudotuberculosis 316
Subsystem of Path2Models BMID000000141585, a genome-scale metabolic model of Corynebacterium pseudotuberculosis 316. It holds 1 reaction and 1 gene.
The model assigns no subsystems; reactions are grouped by the KEGG pathway of their KEGG reaction, so a group may be only a fragment of its pathway. Arrows are two-way because the pipeline did not curate directions.

- chorismate(2-) <=> isochorismate(2-) in the intracellular. chorismate hydroxymutase (EC 5.4.4.2, 5.4.99.6), encoded by Cp316_0934.